D-galactarate degradation II in an organism or community that the file does not name
Subsystem of CG (cumbof/muODE), a genome-scale metabolic model of an organism or community that the file does not name. It holds 3 reactions and 6 genes.

reaction | equation | compartment | EC | gene rule | PMID
galactarate hydro-lyase (5-dehydro-4-deoxy-D-glucarate-forming) | D-Mucic acid => H2O + 5-Dehydro-4-deoxy-D-glucarate | cytosol | 4.2.1.42 | CP102272_1_3436 or CP102272_1_4049 or CP102272_1_4058 | -
5-Dehydro-4-deoxy-D-glucarate hydro-lyase (decarboxylating) | H+ + 5-Dehydro-4-deoxy-D-glucarate => H2O + CO2 + 2,5-Dioxopentanoate | cytosol | 4.2.1.41 | - | -
2,5-dioxopentanoate:NADP+ 5-oxidoreductase | H2O + NADP + 2,5-Dioxopentanoate <=> 2 H+ + NADPH + 2-Oxoglutarate | cytosol | 1.2.1.3 | CP102272_1_22 or CP102272_1_2218 or CP102272_1_873 | -

Genes: CP102272_1_22, CP102272_1_2218, CP102272_1_873, CP102272_1_3436, CP102272_1_4049, CP102272_1_4058